Biosynthesis of nucleotide sugars - Defluviicoccus vanus
KEGG pathway dvn01250
Organism: Defluviicoccus vanus (Prokaryotes > Bacteria > Alphaproteobacteria > Defluviicoccus)
Derived from the reference map by orthology, which does not show that the pathway is active here.
Class: Pathway map

GDP-D-Rha4N biosynthesis, Fru-6P => GDP-D-Rha4N (module M01006, complete in this genome):
(1) D-Fructose 6-phosphate <=> D-Mannose 6-phosphate. D-Mannose 6-phosphate <=> D-Fructose 6-phosphate (R00772, EC 5.3.1.8). Catalysed by mannose-1-phosphate guanylyltransferase / mannose-6-phosphate isomerase: HQ394_03375.
(2) D-Mannose 6-phosphate <=> D-Mannose 1-phosphate (R01818, EC 5.4.2.8). Catalysed by phosphomannomutase: HQ394_01100.
(3) D-Mannose 1-phosphate => GDP-mannose. GTP + D-Mannose 1-phosphate <=> Diphosphate + GDP-mannose (R00885, EC 2.7.7.13). Catalysed by mannose-1-phosphate guanylyltransferase / mannose-6-phosphate isomerase: HQ394_03375.
(4) GDP-mannose => GDP-4-dehydro-6-deoxy-D-mannose. GDP-mannose <=> GDP-4-dehydro-6-deoxy-D-mannose + H2O (R00888, EC 4.2.1.47). Catalysed by GDPmannose 4,6-dehydratase: gmd (HQ394_17840).
(5) GDP-4-dehydro-6-deoxy-D-mannose => GDP-4-amino-4,6-dideoxy-alpha-D-mannose. GDP-4-amino-4,6-dideoxy-alpha-D-mannose + 2-Oxoglutarate <=> GDP-4-dehydro-6-deoxy-D-mannose + L-Glutamate (R10460, EC 2.6.1.102). Catalysed by perosamine synthetase: HQ394_05625, HQ394_19015.

UDP-GlcNAc biosynthesis, prokaryotes, Fru-6P => UDP-GlcNAc (module M00909, complete in this genome):
(1) D-Fructose 6-phosphate => D-Glucosamine 6-phosphate. L-Glutamine + D-Fructose 6-phosphate <=> L-Glutamate + D-Glucosamine 6-phosphate (R00768, EC 2.6.1.16). Catalysed by glutamine---fructose-6-phosphate transaminase (isomerizing): glmS (HQ394_03520).
(2) D-Glucosamine 6-phosphate => alpha-D-Glucosamine 1-phosphate. alpha-D-Glucosamine 1-phosphate <=> D-Glucosamine 6-phosphate (R02060, EC 5.4.2.10). Catalysed by phosphoglucosamine mutase: HQ394_18030.
(3) alpha-D-Glucosamine 1-phosphate => N-Acetyl-alpha-D-glucosamine 1-phosphate. Acetyl-CoA + alpha-D-Glucosamine 1-phosphate <=> CoA + N-Acetyl-alpha-D-glucosamine 1-phosphate (R05332, EC 2.3.1.157). Catalysed by bifunctional UDP-N-acetylglucosamine pyrophosphorylase / glucosamine-1-phosphate N-acetyltransferase: glmU (HQ394_03525).
(4) N-Acetyl-alpha-D-glucosamine 1-phosphate => UDP-N-acetyl-alpha-D-glucosamine. UTP + N-Acetyl-alpha-D-glucosamine 1-phosphate <=> Diphosphate + UDP-N-acetyl-alpha-D-glucosamine (R00416, EC 2.7.7.23). Catalysed by bifunctional UDP-N-acetylglucosamine pyrophosphorylase / glucosamine-1-phosphate N-acetyltransferase: glmU.

UDP-Glc biosynthesis, Glc => UDP-Glc (module M00549, complete in this genome):
(1) alpha-D-Glucose => alpha-D-Glucose 6-phosphate. ATP + alpha-D-Glucose <=> ADP + alpha-D-Glucose 6-phosphate (R01786, EC 2.7.1.2). Catalysed by glucokinase: HQ394_07575.
(2) alpha-D-Glucose 6-phosphate => D-Glucose 1-phosphate. D-Glucose 1-phosphate <=> alpha-D-Glucose 6-phosphate (R00959, EC 5.4.2.2). Catalysed by phosphoglucomutase: HQ394_01115.
(3) D-Glucose 1-phosphate => UDP-glucose. UTP + D-Glucose 1-phosphate <=> Diphosphate + UDP-glucose (R00289, EC 2.7.7.9). Catalysed by UTP--glucose-1-phosphate uridylyltransferase: galU (HQ394_01095).

UDP-GlcA/GalA biosynthesis, UDP-Glc => UDP-GlcA => UDP-GalA (module M00999, complete in this genome):
(1) UDP-glucose => UDP-glucuronate. UDP-glucose + H2O + 2 NAD+ <=> UDP-glucuronate + 2 NADH + 2 H+ (R00286, EC 1.1.1.22). Catalysed by UDPglucose 6-dehydrogenase: HQ394_12395.
(2) UDP-glucuronate <=> UDP-D-galacturonate (R01385, EC 5.1.3.6). Catalysed by UDP-glucuronate 4-epimerase: HQ394_00635.

ADP-LDmanHep biosynthesis, sedoheptulose-7P => ADP-LDmanHep (module M00064, partly present):
(1) Sedoheptulose 7-phosphate <=> D-glycero-beta-D-manno-Heptose 7-phosphate (R05645, EC 5.3.1.28). Catalysed by D-sedoheptulose 7-phosphate isomerase: HQ394_12700.
(2) D-glycero-beta-D-manno-Heptose 7-phosphate => D-glycero-beta-D-manno-Heptose 1,7-bisphosphate. ATP + D-glycero-beta-D-manno-Heptose 7-phosphate <=> ADP + D-glycero-beta-D-manno-Heptose 1,7-bisphosphate (R05646, EC 2.7.1.167). Catalysed by D-beta-D-heptose 7-phosphate kinase / D-beta-D-heptose 1-phosphate adenosyltransferase: rfaE1 (HQ394_12705).
(3) D-glycero-beta-D-manno-Heptose 1,7-bisphosphate => D-glycero-beta-D-manno-Heptose 1-phosphate. D-glycero-beta-D-manno-Heptose 1,7-bisphosphate + H2O <=> D-glycero-beta-D-manno-Heptose 1-phosphate + Orthophosphate (R05647, EC 3.1.3.82). Catalysed by D-glycero-D-manno-heptose 1,7-bisphosphate phosphatase: HQ394_01660.
(4) D-glycero-beta-D-manno-Heptose 1-phosphate => ADP-D-glycero-beta-D-manno-heptose. ATP + D-glycero-beta-D-manno-Heptose 1-phosphate <=> Diphosphate + ADP-D-glycero-beta-D-manno-heptose (R05644, EC 2.7.7.70). Catalysed by D-beta-D-heptose 7-phosphate kinase / D-beta-D-heptose 1-phosphate adenosyltransferase: rfaE1.
(5) ADP-D-glycero-beta-D-manno-heptose => ADP-L-glycero-beta-D-manno-heptose. Reaction R05176. No gene is listed for this step.

UDP-ManNAc3NAcA biosynthesis, UDP-GlcNAc => UDP-ManNAc3NAcA (module M01035, partly present):
(1) UDP-N-acetyl-alpha-D-glucosamine => UDP-N-acetyl-2-amino-2-deoxy-D-glucuronate. UDP-N-acetyl-alpha-D-glucosamine + 2 NAD+ + H2O <=> UDP-N-acetyl-2-amino-2-deoxy-D-glucuronate + 2 NADH + 2 H+ (R00421, EC 1.1.1.136). Catalysed by UDP-N-acetyl-D-glucosamine/UDP-N-acetyl-D-galactosamine dehydrogenase: HQ394_15160; UDP-N-acetyl-D-glucosamine dehydrogenase: HQ394_13265.
(2) UDP-N-acetyl-2-amino-2-deoxy-D-glucuronate => UDP-2-acetamido-2-deoxy-alpha-D-ribo-hex-3-uluronate. UDP-N-acetyl-2-amino-2-deoxy-D-glucuronate + NAD+ <=> UDP-2-acetamido-2-deoxy-alpha-D-ribo-hex-3-uluronate + NADH + H+ (R10140, EC 1.1.1.335). Catalysed by UDP-N-acetyl-2-amino-2-deoxyglucuronate dehydrogenase: HQ394_13385.
(3) UDP-2-acetamido-2-deoxy-alpha-D-ribo-hex-3-uluronate => UDP-2-acetamido-3-amino-2,3-dideoxy-alpha-D-glucuronate. UDP-2-acetamido-2-deoxy-alpha-D-ribo-hex-3-uluronate + L-Glutamate <=> UDP-2-acetamido-3-amino-2,3-dideoxy-alpha-D-glucuronate + 2-Oxoglutarate (R10141, EC 2.6.1.98). Catalysed by UDP-2-acetamido-2-deoxy-ribo-hexuluronate aminotransferase: HQ394_13390.
(4) UDP-2-acetamido-3-amino-2,3-dideoxy-alpha-D-glucuronate => UDP-2,3-diacetamido-2,3-dideoxy-alpha-D-glucuronate. Acetyl-CoA + UDP-2-acetamido-3-amino-2,3-dideoxy-alpha-D-glucuronate <=> CoA + UDP-2,3-diacetamido-2,3-dideoxy-alpha-D-glucuronate (R10100, EC 2.3.1.201). Catalysed by UDP-2-acetamido-3-amino-2,3-dideoxy-glucuronate N-acetyltransferase: HQ394_05635, HQ394_13380.
(5) UDP-2,3-diacetamido-2,3-dideoxy-alpha-D-glucuronate => UDP-2,3-diacetamido-2,3-dideoxy-alpha-D-mannuronate. Reaction R09600. No gene is listed for this step.

dTDP-L-Rha biosynthesis, Glc-1P => dTDP-L-Rha (module M00793, partly present):
(1) D-Glucose 1-phosphate => dTDP-glucose. dTTP + D-Glucose 1-phosphate <=> Diphosphate + dTDP-glucose (R02328, EC 2.7.7.24). Catalysed by glucose-1-phosphate thymidylyltransferase: rfbA (HQ394_09500).
(2) dTDP-glucose => dTDP-4-oxo-6-deoxy-D-glucose. dTDP-glucose <=> dTDP-4-oxo-6-deoxy-D-glucose + H2O (R06513, EC 4.2.1.46). Catalysed by dTDP-glucose 4,6-dehydratase: rfbB (HQ394_09505).
(3) dTDP-4-oxo-6-deoxy-D-glucose => dTDP-4-dehydro-beta-L-rhamnose. Reaction R06514. No gene is listed for this step.
(4) dTDP-4-dehydro-beta-L-rhamnose => dTDP-L-rhamnose. dTDP-L-rhamnose + NADP+ <=> dTDP-4-dehydro-beta-L-rhamnose + NADPH + H+ (R02777, EC 1.1.1.133). Catalysed by dTDP-4-dehydrorhamnose reductase: rfbD (HQ394_09495).

UDP-MurNAc biosynthesis, anhMurNAc => UDP-MurNAc (module M00996, partly present):
(1) 1,6-Anhydro-N-acetyl-beta-muramate => N-Acetylmuramic acid 6-phosphate. ATP + 1,6-Anhydro-N-acetyl-beta-muramate + H2O <=> ADP + N-Acetylmuramic acid 6-phosphate (R12755, EC 2.7.1.170). Catalysed by anhydro-N-acetylmuramic acid kinase: HQ394_15630.
(2) N-Acetylmuramic acid 6-phosphate => N-Acetylmuramate. Reaction R11785. No gene is listed for this step.
(3) N-Acetylmuramate => N-Acetylmuramic acid alpha-1-phosphate. N-Acetylmuramate + ATP <=> N-Acetylmuramic acid alpha-1-phosphate + ADP (R11024, EC 2.7.1.221). Catalysed by N-acetylmuramate 1-kinase: HQ394_04740.
(4) N-Acetylmuramic acid alpha-1-phosphate => UDP-N-acetylmuramate. N-Acetylmuramic acid alpha-1-phosphate + UTP <=> UDP-N-acetylmuramate + Diphosphate (R11025, EC 2.7.7.99). Catalysed by N-acetyl-alpha-D-muramate 1-phosphate uridylyltransferase: HQ394_04745.

CMP-KDO biosynthesis, ribulose-5P => CMP-KDO (module M00063, partly present):
(1) D-Ribulose 5-phosphate => D-Arabinose 5-phosphate. D-Arabinose 5-phosphate <=> D-Ribulose 5-phosphate (R01530, EC 5.3.1.13). Catalysed by arabinose-5-phosphate isomerase: HQ394_08505.
(2) D-Arabinose 5-phosphate => 3-Deoxy-D-manno-octulosonate 8-phosphate. Reaction R03254. No gene is listed for this step.
(3) 3-Deoxy-D-manno-octulosonate 8-phosphate => 3-Deoxy-D-manno-octulosonate. Reaction R03350. No gene is listed for this step.
(4) 3-Deoxy-D-manno-octulosonate => CMP-3-deoxy-D-manno-octulosonate. CTP + 3-Deoxy-D-manno-octulosonate <=> Diphosphate + CMP-3-deoxy-D-manno-octulosonate (R03351, EC 2.7.7.38). Catalysed by 3-deoxy-manno-octulosonate cytidylyltransferase (CMP-KDO synthetase): HQ394_03035.

GDP-DDmanHep biosynthesis, sedoheptulose-7P => GDP-DDmanHep (module M01028, partly present):
(1) Sedoheptulose 7-phosphate <=> D-glycero-alpha-D-manno-Heptose 7-phosphate (R09769, EC 5.3.1.28). Catalysed by D-sedoheptulose 7-phosphate isomerase: HQ394_12700.
(2) D-glycero-alpha-D-manno-Heptose 7-phosphate => D-glycero-alpha-D-manno-Heptose 1,7-bisphosphate. Reaction R09770. No gene is listed for this step.
(3) D-glycero-alpha-D-manno-Heptose 1,7-bisphosphate => D-glycero-alpha-D-manno-Heptose 1-phosphate. D-glycero-alpha-D-manno-Heptose 1,7-bisphosphate + H2O <=> D-glycero-alpha-D-manno-Heptose 1-phosphate + Orthophosphate (R09771, EC 3.1.3.83). Catalysed by D-glycero-D-manno-heptose 1,7-bisphosphate phosphatase: HQ394_01660.
(4) D-glycero-alpha-D-manno-Heptose 1-phosphate => GDP-D-glycero-alpha-D-manno-heptose. Reaction R09772. No gene is listed for this step.

Further reactions:
UDP-N-acetyl-alpha-D-glucosamine => UDP-N-acetyl-3-(1-carboxyvinyl)-D-glucosamine. Phosphoenolpyruvate + UDP-N-acetyl-alpha-D-glucosamine <=> UDP-N-acetyl-3-(1-carboxyvinyl)-D-glucosamine + Orthophosphate (R00660, EC 2.5.1.7). Catalysed by UDP-N-acetylglucosamine 1-carboxyvinyltransferase: murA (HQ394_01700).
CDP-glucose => CDP-4-dehydro-6-deoxy-D-glucose. CDP-glucose <=> CDP-4-dehydro-6-deoxy-D-glucose + H2O (R02426, EC 4.2.1.45). Catalysed by CDP-glucose 4,6-dehydratase: rfbG (HQ394_18410).
UDP-N-acetyl-D-galactosamine => UDP-N-acetyl-D-galactosaminuronic acid. UDP-N-acetyl-D-galactosamine + 2 NAD+ + H2O <=> UDP-N-acetyl-D-galactosaminuronic acid + 2 NADH + 2 H+ (R06894, EC 1.1.1.-). Catalysed by UDP-N-acetyl-D-glucosamine/UDP-N-acetyl-D-galactosamine dehydrogenase: HQ394_15160.
GDP-4-dehydro-6-deoxy-D-mannose => GDP-L-fucose. GDP-L-fucose + NADP+ <=> GDP-4-dehydro-6-deoxy-D-mannose + NADPH + H+ (R05692, EC 1.1.1.271). Catalysed by GDP-L-fucose synthase: HQ394_17845.
UDP-N-acetyl-alpha-D-glucosamine <=> UDP-N-acetyl-D-mannosamine (R00420, EC 5.1.3.14). Catalysed by UDP-N-acetylglucosamine 2-epimerase (non-hydrolysing): wecB (HQ394_05615), wecB (HQ394_17350).
UDP-glucose <=> UDP-alpha-D-galactose (R00291, EC 5.1.3.2). Catalysed by UDP-glucose 4-epimerase: galE (HQ394_13340), galE (HQ394_15240).
D-Glucose 1-phosphate => ADP-glucose. ATP + D-Glucose 1-phosphate <=> Diphosphate + ADP-glucose (R00948, EC 2.7.7.27). Catalysed by glucose-1-phosphate adenylyltransferase: glgC (HQ394_02705), glgC (HQ394_07390).
alpha-D-Glucose 6-phosphate <=> D-Fructose 6-phosphate (R13199, EC 5.3.1.9). Catalysed by glucose-6-phosphate isomerase: pgi (HQ394_15090).
N-Acetyl-D-glucosamine => N-Acetyl-alpha-D-glucosamine 1-phosphate. N-Acetyl-D-glucosamine + ATP <=> N-Acetyl-alpha-D-glucosamine 1-phosphate + ADP (R08968, EC 2.7.1.162, 2.7.1.-). Catalysed by N-acetylmuramate 1-kinase: HQ394_04740.
D-Fructose => D-Fructose 6-phosphate. ATP + D-Fructose <=> ADP + D-Fructose 6-phosphate (R00760, EC 2.7.1.4). Catalysed by fructokinase: HQ394_05175.

Modules complete in this genome:
UDP-Glc biosynthesis, Glc => UDP-Glc (M00549)
UDP-GlcNAc biosynthesis, prokaryotes, Fru-6P => UDP-GlcNAc (M00909)
GDP-L-Fuc biosynthesis, GDP-Man => GDP-L-Fuc (M01016)
UDP-GlcA/GalA biosynthesis, UDP-Glc => UDP-GlcA => UDP-GalA (M00999)
GDP-D-Rha4N biosynthesis, Fru-6P => GDP-D-Rha4N (M01006)
GDP-Man biosynthesis, Fru-6P => GDP-Man (M01000)
